MetaCyc:guanosine ribonucleotides de novo biosynthesis in Arabidopsis thaliana
Subsystem of Model Exported from COBRA Toolbox (emilpaulitz/PCM), a genome-scale metabolic model of Arabidopsis thaliana. It holds 4 reactions and 14 genes.

1. ATP:GDP phosphotransferase, EC 2.7.4.6
   Adenosine 5-triphosphate + Guanosine diphosphate -> Adenosine 5-diphosphate + Guanosine triphosphate  (chloroplast)
   Genes: CFC21_009544 or CFC21_064686 or CFC21_076454 or lcl_CM022212.1_prot_KAF6992562.1_5834 or lcl_CM022224.1_prot_KAF7064036.1_1198

2. ATP:GMP phosphotransferase, EC 2.7.4.8
   Adenosine 5-triphosphate + GMP <-> Adenosine 5-diphosphate + Guanosine diphosphate + 2 H+, proton  (chloroplast)
   Genes: AT3G06200 [At3g06200]
   Note: Imported from aragem model, gpr from Uniprot

3. IMP:NAD+ oxidoreductase, EC 1.1.1.205
   H2O, water + NAD+ + H+, proton + Inosine 5-Monophosphate <-> NADH + Xanthosine 5'-phosphate  (chloroplast)
   Genes: GRMZM2G035042_T01.CDS
   Note: Evidence and GPR from Uniprot or BRENDA

4. xanthosine-5'-phosphate:L-glutamine amido-ligase (AMP-forming), EC 6.3.5.2
   H2O, water + Adenosine 5-triphosphate + Glutamine + Xanthosine 5'-phosphate -> Diphosphate, Pyrophosphate + Adenosine 5-monophosphate + Glutamate + 2 H+, proton + GMP  (chloroplast)
   Genes: GRMZM2G029573_T02.CDS or GRMZM2G029573_T03.CDS or GRMZM2G029573_T04.CDS or GRMZM2G147450_T03.CDS or GRMZM2G147450_T01.CDS or GRMZM2G147450_T02.CDS or GRMZM2G029573_T01.CDS
   Note: Evidence and GPR from Uniprot or BRENDA

Genes: CFC21_009544, CFC21_064686, CFC21_076454, lcl_CM022212.1_prot_KAF6992562.1_5834, lcl_CM022224.1_prot_KAF7064036.1_1198, AT3G06200, GRMZM2G035042_T01.CDS, GRMZM2G029573_T02.CDS, GRMZM2G029573_T03.CDS, GRMZM2G029573_T04.CDS, GRMZM2G147450_T03.CDS, GRMZM2G147450_T01.CDS, GRMZM2G147450_T02.CDS, GRMZM2G029573_T01.CDS